Recon 2.2 (macsbio/efmviz): Nucleotide interconversion (part 1 of 2)
Organism: an organism or community that the file does not name
270 reactions and 116 genes.

1. adenylate kinase, EC 2.7.4.3
   =>
   Genes: HGNC:20091 or HGNC:361 or HGNC:362 or HGNC:365

2. adenylate kinase, mitochondrial, EC 2.7.4.3
   =>
   Genes: HGNC:362 or HGNC:363

3. adentylate kinase (GTP), EC 2.7.4.10, 2.7.4.4
   =>
   Genes: HGNC:365

4. adentylate kinase (GTP), EC 2.7.4.10, 2.7.4.4
   =>
   Genes: HGNC:17376

5. adenylate kinase (d form), EC 2.7.4.3
   =>
   Genes: HGNC:365
   Note: NOTES: Inorganic triphosphate can also act as donor  This form was added for Staph based on KEGG evidence (SAB)

6. adenylate cyclase, EC 4.6.1.1
   => 3',5'-cyclic AMP(1-)  (cytoplasm)
   Genes: HGNC:21285 or HGNC:232 or HGNC:233 or HGNC:234 or HGNC:235 or HGNC:236 or HGNC:237 or HGNC:238 or HGNC:239 or HGNC:240

7. 3,5-cyclic-nucleotide phosphodiesterase, EC 3.1.4.17
   3',5'-cyclic AMP(1-) =>  (cytoplasm)
   Genes: HGNC:8772 or HGNC:8773 or HGNC:8774 or HGNC:8775 or HGNC:8776 or HGNC:8777 or HGNC:8778 or HGNC:8779 or HGNC:8780 or HGNC:8781 or HGNC:8782 or HGNC:8783 or HGNC:8791 or HGNC:8792 or HGNC:8793 or HGNC:8794

8. ADPglucose diphosphatase, EC 3.6.1.21
   ADP alpha-D-glucoside(2-) => alpha-D-glucose 1-phosphate(2-)  (cytoplasm)
   Genes: HGNC:8052
   Note: NOTES: Based on Yang  et al, JBC, 2000, 275, 8844-8853

9. ADPmannose diphosphatase, EC 3.6.1.21
   ADP-alpha-D-mannose => D-mannose 1-phosphate  (cytoplasm)
   Genes: HGNC:8052
   Note: NOTES: Based on Yang  et al, JBC, 2000, 275, 8844-8853 IT

10. ADPribose diphosphatase, EC 3.6.1.13
   ADP-D-ribose(2-) => alpha-D-ribofuranose 5-phosphate  (cytoplasm)
   Genes: HGNC:8052

11. ADPribose diphosphatase (mitochondrial), EC 3.6.1.13
   ADP-D-ribose(2-) => alpha-D-ribofuranose 5-phosphate  (mitochondrion)
   Genes: HGNC:8056

12. Adenosine monophosphate deaminase, EC 3.5.4.6
   => IMP(2-)  (cytoplasm)
   Genes: HGNC:468 or HGNC:469 or HGNC:470

13. adenylosuccinate synthase, EC 6.3.4.4
   L-aspartate(1-) + IMP(2-) => N(6)-(1,2-dicarboxylatoethyl)-AMP(4-)  (cytoplasm)
   Genes: HGNC:20093 or HGNC:292

14. adenylosuccinate lyase, EC 4.3.2.2
   N(6)-(1,2-dicarboxylatoethyl)-AMP(4-) => fumarate(2-)  (cytoplasm)
   Genes: HGNC:291

15. IMP dehydrogenase, EC 1.1.1.205
   IMP(2-) => 5'-xanthylate(2-)  (cytoplasm)
   Genes: HGNC:6052 or HGNC:6053

16. GMP synthase, EC 6.3.5.2
   L-glutamine + 5'-xanthylate(2-) => L-glutamate(1-)  (cytoplasm)
   Genes: HGNC:4378

17. 5-nucleotidase (XMP), EC 3.1.3.5
   5'-xanthylate(2-) => xanthosine  (cytoplasm)
   Genes: HGNC:17144 or HGNC:17818 or HGNC:17820 or HGNC:8021 or HGNC:8022
   Note: NOTES: Wide specificity for 5'-nucleotides Also see EC 3.1.3.31. Rat

18. purine-nucleoside phosphorylase (Xanthosine), EC 3.4.2.1
   xanthosine => alpha-D-ribose 1-phosphate(2-) + 9H-xanthine  (cytoplasm)
   Genes: HGNC:7892
   Note: NOTES: Specificity not completely determined. Can also catalyse ribosyltransferase reactions of the type catalysed by EC 2.4.2.5, nucleoside ribosyltransferasextsn

19. purine-nucleoside phosphorylase (Adenosine), EC 3.4.2.1
   adenine + alpha-D-ribose 1-phosphate(2-) => adenosine  (cytoplasm)
   Genes: HGNC:7892
   Note: NOTES: Specificity not completely determined. Can also catalyse ribosyltransferase reactions of the type catalysed by EC 2.4.2.5, nucleoside ribosyltransferase

20. adenosine kinase, EC 2.7.1.20, 2.7.1.74
   adenosine =>  (cytoplasm)
   Genes: HGNC:257

21. purine-nucleoside phosphorylase (Adenosine), EC 3.4.2.1
   adenosine => adenine + alpha-D-ribose 1-phosphate(2-)  (cytoplasm)
   Genes: HGNC:7892
   Note: NOTES: Specificity not completely determined. Can also catalyse ribosyltransferase reactions of the type catalysed by EC 2.4.2.5, nucleoside ribosyltransferase

22. purine-nucleoside phosphorylase (Xanthosine), EC 3.4.2.1
   alpha-D-ribose 1-phosphate(2-) + 9H-xanthine => xanthosine  (cytoplasm)
   Genes: HGNC:7892
   Note: NOTES: Specificity not completely determined. Can also catalyse ribosyltransferase reactions of the type catalysed by EC 2.4.2.5, nucleoside ribosyltransferasextsn

23. Guanosine aminohydrolase EC:3.5.4.15
   xanthosine => guanosine  (cytoplasm)

24. Guanosine aminohydrolase EC:3.5.4.15
   guanosine => xanthosine  (cytoplasm)

25. Ap4A hydrolase, asymmetrically, EC 3.6.1.17
   P(1),P(4)-bis(5'-adenosyl) tetraphosphate(4-) =>  (cytoplasm)
   Genes: HGNC:8049

26. ATP diphosphohydrolase, EC 3.6.1.5
   =>
   Genes: HGNC:3363 or HGNC:3364 or HGNC:3365 or HGNC:3367 or HGNC:3368

27. ATP diphosphohydrolase, EC 3.6.1.5
   =>
   Genes: HGNC:24860 or HGNC:3363 or HGNC:3364 or HGNC:3365 or HGNC:3367 or HGNC:3368

28. 3,5-bisphosphate nucleotidase, EC 3.1.3.7
   adenosine 3',5'-bismonophosphate(4-) =>  (cytoplasm)
   Genes: HGNC:1096

29. CTP synthase (NH3), EC 6.3.4.2
   =>
   Genes: HGNC:2519 or HGNC:2520

30. ATPcytidine 5-phosphotransferase, EC 2.7.1.213, 2.7.1.48
   cytidine =>  (cytoplasm)
   Genes: HGNC:12562 or HGNC:14859

31. cytidine deaminase, nuclear, EC 3.5.4.5
   cytidine => uridine  (nucleus)
   Genes: HGNC:13203

32. cytidylate kinase (CMP), EC 2.7.4.14, 2.7.4.25
   =>
   Genes: HGNC:18170

33. cytidylate kinase (CMP,dGTP), EC 2.7.4.14
   =>
   Genes: HGNC:18170

34. cytidylate kinase (CMP,dGTP),nuclear, EC 2.7.4.14
   =>
   Genes: HGNC:18170

35. cytidylate kinase (dCMP,dGTP), EC 2.7.4.14
   =>
   Genes: HGNC:18170

36. cytidylate kinase (dCMP,dGTP),nuclear, EC 2.7.4.14
   =>
   Genes: HGNC:18170

37. cytidylate kinase (dCMP,dCTP), EC 2.7.4.14
   =>
   Genes: HGNC:18170

38. cytidylate kinase (dCMP,dCTP),nuclear, EC 2.7.4.14
   =>
   Genes: HGNC:18170

39. cytidylate kinase (dCMP,dATP), EC 2.7.4.14
   =>
   Genes: HGNC:18170

40. cytidylate kinase (dCMP,dATP),nuclear, EC 2.7.4.14
   =>
   Genes: HGNC:18170

41. cytidylate kinase (dCMP,UTP), EC 2.7.4.14
   =>
   Genes: HGNC:18170

42. cytidylate kinase (dCMP,CTP),nuclear, EC 2.7.4.14
   =>
   Genes: HGNC:18170

43. cytidylate kinase (CMP),mitochondrial, EC 2.7.4.14, 2.7.4.25
   =>
   Genes: HGNC:27015
   Note: NOTES: No evidence in the mitochondrion

44. cytidylate kinase (CMP),nuclear, EC 2.7.4.14
   =>
   Genes: HGNC:18170

45. cytidylate kinase (dCMP), EC 2.7.4.13, 2.7.4.14, 2.7.4.25
   =>
   Genes: HGNC:18170

46. cytidylate kinase (dCMP),nuclear, EC 2.7.4.14
   =>
   Genes: HGNC:18170

47. cytidylate kinase (CMP)(GTP)
   =>
   Genes: HGNC:365 or HGNC:365 or HGNC:18170 or HGNC:27015

48. cytidylate kinase (dCMP,CTP),nuclear, EC 2.7.4.14
   =>
   Genes: HGNC:18170

49. cytidylate kinase (dCMP)(GTP)
   =>
   Genes: HGNC:365 or HGNC:365 or HGNC:18170 or HGNC:27015

50. cytidylate kinase (dCMP,GTP),nuclear, EC 2.7.4.14
   =>
   Genes: HGNC:18170

51. cytidylate kinase (dCMP), EC 2.7.4.14
   =>
   Genes: HGNC:18170

52. cytidylate kinase (CMP),nuclear, EC 2.7.4.14
   =>
   Genes: HGNC:18170

53. cytidylate kinase (CMP,CTP), EC 2.7.4.14
   =>
   Genes: HGNC:18170

54. cytidylate kinase (CMP,CTP),nuclear, EC 2.7.4.14
   =>
   Genes: HGNC:18170

55. cytidylate kinase (CMP,UTP), EC 2.7.4.14
   =>
   Genes: HGNC:18170

56. cytidylate kinase (CMP,UTP),nuclear, EC 2.7.4.14
   =>
   Genes: HGNC:18170

57. cytidylate kinase (CMP,dATP), EC 2.7.4.14
   =>
   Genes: HGNC:18170

58. cytidylate kinase (CMP,dATP),nuclear, EC 2.7.4.14
   =>
   Genes: HGNC:18170

59. cytidylate kinase (CMP,dCTP), EC 2.7.4.14
   =>
   Genes: HGNC:18170

60. cytidylate kinase (CMP,dCTP),nuclear, EC 2.7.4.14
   =>
   Genes: HGNC:18170

61. Deoxyadenosine deaminase, extracellular, EC 3.5.4.4
   2'-deoxyadenosine => 2'-deoxyinosine  (extracellular space)
   Genes: HGNC:186
   Note: NOTES: adenosine deaminase has been found on cell surface in human (Gonzales-Gronow et al, JBC, 2004,279,20993-20998). IT

62. deoxyguanylate kinase (dGMP:ATP), EC 2.7.4.12, 2.7.4.13, 2.7.4.8
   =>
   Genes: HGNC:4693

63. deoxyguanylate kinase (dGMP:dATP) (mitochondrial), EC 2.7.4.8
   =>
   Note: NOTES: Added EC- JLR IT

64. deoxyguanosine kinase, EC 2.7.1.113
   2'-deoxyguanosine =>  (mitochondrion)
   Genes: HGNC:2858

65. dTMP kinase, EC 2.7.4.12, 2.7.4.13, 2.7.4.9
   =>
   Genes: HGNC:3061

66. dUTP diphosphatase, EC 3.6.1.23
   =>
   Genes: HGNC:3078 or HGNC:6176

67. dUTP diphosphatase, nuclear, EC 3.6.1.23
   =>
   Genes: HGNC:3078

68. guanylate kinase (GMP:ATP), EC 2.7.4.8
   =>
   Genes: HGNC:4693

69. guanylate kinase (GMP:ATP), mitochondrial, EC 2.7.4.8
   =>
   Genes: HGNC:4693
   Note: NOTES: it. No evidence in the mitochondrion

70. GMP reductase, EC 1.7.1.7
   => IMP(2-)  (cytoplasm)
   Genes: HGNC:4376 or HGNC:4377 or HGNC:4377 or HGNC:4377

71. guanylate cyclase, EC 4.6.1.2
   => 3',5'-cyclic GMP(1-)  (cytoplasm)
   Genes: (HGNC:4684 and HGNC:4687) or (HGNC:4685 and HGNC:4686) or (HGNC:4685 and HGNC:4687) or HGNC:4688 or HGNC:4689 or HGNC:4691 or HGNC:7943 or HGNC:7944

72. 3,5-cyclic-nucleotide phosphodiesterase, EC 3.1.4.17
   3',5'-cyclic GMP(1-) =>  (cytoplasm)
   Genes: HGNC:8772 or HGNC:8773 or HGNC:8774 or HGNC:8775 or HGNC:8776 or HGNC:8777 or HGNC:8778 or HGNC:8779 or HGNC:8784 or (HGNC:8785 and HGNC:8786 and HGNC:8787 and HGNC:8788 and HGNC:8789) or (HGNC:8785 and HGNC:8786 and HGNC:8790) or HGNC:8787 or HGNC:8795

73. insosine kinase, mitochondrial, EC 2.7.1.73
   inosine => IMP(2-)  (mitochondrion)

74. nucleoside-diphosphatase (IDP), extracellular, EC 3.6.1.6
   IDP(3-) => IMP(2-)  (extracellular space)
   Genes: HGNC:19721 or HGNC:24860 or HGNC:3363 or HGNC:3365

75. nucleoside-diphosphatase (GDP), extracellular, EC 3.6.1.6
   =>
   Genes: HGNC:19721 or HGNC:24860 or HGNC:3363 or HGNC:3365
   Note: NOTES: EC is 3.6.1.42? NCD

76. nucleoside-diphosphatase (dCDP), EC 3.6.1.6
   =>
   Genes: HGNC:28777

77. nucleoside-diphosphatase (UDP), endoplasmic reticulum, EC 3.6.1.6
   =>
   Genes: HGNC:14573 or HGNC:19721 or HGNC:3367

78. nucleoside-diphosphatase (UDP), extracellular, EC 3.6.1.6
   =>
   Genes: HGNC:19721 or HGNC:24860 or HGNC:3363 or HGNC:3365

79. nucleoside-diphosphatase (UDP), Golgi apparatus, EC 3.6.1.6
   =>
   Genes: HGNC:14573

80. nucleoside-diphosphatase (dUDP), EC 3.6.1.6
   =>
   Genes: HGNC:3061

81. nucleoside-diphosphatase (UTP), extracellular, EC 3.6.1.6
   =>
   Genes: HGNC:19721 or HGNC:24860 or HGNC:3363 or HGNC:3365

82. nucleoside-diphosphate kinase (ATP:GDP), EC 2.7.4.6
   =>
   Genes: HGNC:20461 or HGNC:20567 or (HGNC:7849 and HGNC:7850) or HGNC:7851

83. nucleoside-diphosphate kinase (ATP:GDP), mitochondrial, EC 2.7.4.6
   =>
   Genes: HGNC:20567 or HGNC:7852
   Note: NOTES: Many nucleoside diphosphates (eight described) can act as acceptors. While many ribo- and deoxyribonucleoside triphosphates can act as donors, only ATP is chosen as a donor to minimize the number of total reactions.

84. nucleoside-diphosphate kinase (ATP:GDP), nuclear, EC 2.7.4.6
   =>
   Genes: HGNC:7849 and HGNC:7850
   Note: NOTES: Many nucleoside diphosphates (eight described) can act as acceptors. While many ribo- and deoxyribonucleoside triphosphates can act as donors, only ATP is chosen as a donor to minimize the number of total reactions.

85. nucleoside-diphosphate kinase (ATP:UDP), EC 2.7.4.6
   =>
   Genes: HGNC:20461 or HGNC:20567 or (HGNC:7849 and HGNC:7850) or HGNC:7851

86. nucleoside-diphosphate kinase (ATP:UDP), mitochondrial, EC 2.7.4.6
   =>
   Genes: HGNC:7852
   Note: NOTES: Many nucleoside diphosphates (eight described) can act as acceptors. While many ribo- and deoxyribonucleoside triphosphates can act as donors, only ATP is chosen as a donor to minimize the number of total reactions.

87. nucleoside-diphosphate kinase (ATP:UDP), nuclear, EC 2.7.4.6
   =>
   Genes: HGNC:7849 and HGNC:7850
   Note: NOTES: Many nucleoside diphosphates (eight described) can act as acceptors. While many ribo- and deoxyribonucleoside triphosphates can act as donors, only ATP is chosen as a donor to minimize the number of total reactions.

88. nucleoside-diphosphate kinase (ATP:CDP), EC 2.7.4.6
   =>
   Genes: HGNC:20461 or HGNC:20567 or (HGNC:7849 and HGNC:7850) or HGNC:7851

89. nucleoside-diphosphate kinase (ATP:CDP), mitochondrial, EC 2.7.4.6
   =>
   Genes: HGNC:20567 or HGNC:7852
   Note: NOTES: Many nucleoside diphosphates (eight described) can act as acceptors. While many ribo- and deoxyribonucleoside triphosphates can act as donors, only ATP is chosen as a donor to minimize the number of total reactions.

90. nucleoside-diphosphate kinase (ATP:CDP),nuclear, EC 2.7.4.6
   =>
   Genes: HGNC:7849 and HGNC:7850
   Note: NOTES: Many nucleoside diphosphates (eight described) can act as acceptors. While many ribo- and deoxyribonucleoside triphosphates can act as donors, only ATP is chosen as a donor to minimize the number of total reactions.. Presence in the nucleus

91. nucleoside-diphosphate kinase (ATP:dTDP), EC 2.7.4.6
   =>
   Genes: HGNC:20461 or HGNC:20567 or (HGNC:7849 and HGNC:7850) or HGNC:7851

92. nucleoside-diphosphate kinase (ATP:dTDP), mitochondrial, EC 2.7.4.6
   =>
   Genes: HGNC:7852
   Note: NOTES: Many nucleoside diphosphates (eight described) can act as acceptors. While many ribo- and deoxyribonucleoside triphosphates can act as donors, only ATP is chosen as a donor to minimize the number of total reactions.

93. nucleoside-diphosphate kinase (ATP:dTDP), nuclear, EC 2.7.4.6
   =>
   Genes: HGNC:7849 and HGNC:7850
   Note: NOTES: Many nucleoside diphosphates (eight described) can act as acceptors. While many ribo- and deoxyribonucleoside triphosphates can act as donors, only ATP is chosen as a donor to minimize the number of total reactions.. Presence in the nucleus

94. Nucleoside-diphosphate kinase (ATP:dGDP), EC 2.7.4.6
   =>
   Genes: HGNC:20461 or HGNC:20567 or (HGNC:7849 and HGNC:7850) or HGNC:7851

95. nucleoside-diphosphate kinase (ATP:dGDP), mitochondrial, EC 2.7.4.6
   =>
   Genes: HGNC:20567 or HGNC:7852
   Note: NOTES: Many nucleoside diphosphates (eight described) can act as acceptors. While many ribo- and deoxyribonucleoside triphosphates can act as donors, only ATP is chosen as a donor to minimize the number of total reactions.

96. nucleoside-diphosphate kinase (ATP:dGDP), nuclear, EC 2.7.4.6
   =>
   Genes: HGNC:7849 and HGNC:7850
   Note: NOTES: Many nucleoside diphosphates (eight described) can act as acceptors. While many ribo- and deoxyribonucleoside triphosphates can act as donors, only ATP is chosen as a donor to minimize the number of total reactions.. Presence in the nucleus

97. Nucleoside-diphosphate kinase (ATP:dUDP), EC 2.7.4.6
   =>
   Genes: HGNC:20461 or HGNC:20567 or (HGNC:7849 and HGNC:7850) or HGNC:7851

98. nucleoside-diphosphate kinase (ATP:dUDP), mitochondrial, EC 2.7.4.6
   =>
   Genes: HGNC:20567 or HGNC:7852
   Note: NOTES: Many nucleoside diphosphates (eight described) can act as acceptors. While many ribo- and deoxyribonucleoside triphosphates can act as donors, only ATP is chosen as a donor to minimize the number of total reactions.

99. nucleoside-diphosphate kinase (ATP:dUDP), nuclear, EC 2.7.4.6
   =>
   Genes: HGNC:7849 and HGNC:7850
   Note: NOTES: Many nucleoside diphosphates (eight described) can act as acceptors. While many ribo- and deoxyribonucleoside triphosphates can act as donors, only ATP is chosen as a donor to minimize the number of total reactions.. Presence in the nucleus

100. nucleoside-diphosphate kinase (ATP:dCDP), EC 2.7.4.6
   =>
   Genes: HGNC:20461 or HGNC:20567 or (HGNC:7849 and HGNC:7850) or HGNC:7851

101. nucleoside-diphosphate kinase (ATP:dCDP), mitochondrial, EC 2.7.4.6
   =>
   Genes: HGNC:7852
   Note: NOTES: Many nucleoside diphosphates (eight described) can act as acceptors. While many ribo- and deoxyribonucleoside triphosphates can act as donors, only ATP is chosen as a donor to minimize the number of total reactions.

102. nucleoside-diphosphate kinase (ATP:dCDP), nuclear, EC 2.7.4.6
   =>
   Genes: HGNC:7849 and HGNC:7850
   Note: NOTES: Many nucleoside diphosphates (eight described) can act as acceptors. While many ribo- and deoxyribonucleoside triphosphates can act as donors, only ATP is chosen as a donor to minimize the number of total reactions.. Presence in the nucleus

103. Nucleoside-diphosphate kinase (ATP:dADP), EC 2.7.4.6
   =>
   Genes: HGNC:20461 or HGNC:20567 or (HGNC:7849 and HGNC:7850) or HGNC:7851

104. nucleoside-diphosphate kinase (ATP:dADP), mitochondrial, EC 2.7.4.6
   =>
   Genes: HGNC:20567 or HGNC:7852
   Note: NOTES: Many nucleoside diphosphates (eight described) can act as acceptors. While many ribo- and deoxyribonucleoside triphosphates can act as donors, only ATP is chosen as a donor to minimize the number of total reactions.

105. nucleoside-diphosphate kinase (ATP:dADP), nuclear, EC 2.7.4.6
   =>
   Genes: HGNC:7849 and HGNC:7850
   Note: NOTES: Many nucleoside diphosphates (eight described) can act as acceptors. While many ribo- and deoxyribonucleoside triphosphates can act as donors, only ATP is chosen as a donor to minimize the number of total reactions.. Presence in the nucleus

106. 5-nucleotidase (dUMP),mitochondrial, EC 3.1.3.5
   => 2'-deoxyuridine  (mitochondrion)
   Genes: HGNC:15769
   Note: NOTES: Wide specificity for 5'-nucleotides Also see EC 3.1.3.31

107. deoxyuridine kinase (ATP:Deoxyuridine), mitochondrial, EC 2.7.1.21
   2'-deoxyuridine =>  (mitochondrion)
   Genes: HGNC:11831

108. 5-nucleotidase (UMP), extracellular, EC 3.1.3.5
   => uridine  (extracellular space)
   Genes: HGNC:8021
   Note: NOTES: Wide specificity for 5'-nucleotides Also see EC 3.1.3.31

109. 5-nucleotidase (UMP), mitochondrial, EC 3.1.3.5
   => uridine  (mitochondrion)
   Genes: HGNC:15769
   Note: NOTES: Wide specificity for 5'-nucleotides Also see EC 3.1.3.31

110. 5-nucleotidase (CMP), extracellular, EC 3.1.3.5
   => cytidine  (extracellular space)
   Genes: HGNC:17144 or HGNC:8021
   Note: NOTES: Wide specificity for 5'-nucleotides Also see EC 3.1.3.31

111. 5-nucleotidase (dTMP), mitochondrial, EC 3.1.3.5
   => thymidine  (mitochondrion)
   Genes: HGNC:15769
   Note: NOTES: Wide specificity for 5'-nucleotides Also see EC 3.1.3.31

112. thymidine kinase (ATP:thymidine), EC 2.7.1.21
   thymidine =>  (mitochondrion)
   Genes: HGNC:11831

113. 5-nucleotidase (dAMP), EC 3.1.3.5
   => 2'-deoxyadenosine  (cytoplasm)
   Genes: HGNC:17144 or HGNC:17818 or HGNC:17820 or HGNC:8021 or HGNC:8022
   Note: NOTES: Wide specificity for 5'-nucleotides Also see EC 3.1.3.31

114. Deoxyadenosine deaminase, EC 3.5.4.4
   2'-deoxyadenosine => 2'-deoxyinosine  (cytoplasm)
   Genes: HGNC:186

115. 5-nucleotidase (AMP), EC 3.1.3.5
   => adenosine  (cytoplasm)
   Genes: HGNC:17144 or HGNC:17818 or HGNC:17820 or HGNC:8022
   Note: NOTES: Wide specificity for 5'-nucleotides Also see EC 3.1.3.31

116. 5-nucleotidase (AMP), extracellular, EC 3.1.3.5
   => adenosine  (extracellular space)
   Genes: HGNC:17144 or HGNC:8021
   Note: NOTES: Wide specificity for 5'-nucleotides Also see EC 3.1.3.31

117. 5-nucleotidase (dGMP), EC 3.1.3.5
   => 2'-deoxyguanosine  (cytoplasm)
   Genes: HGNC:17144 or HGNC:17818 or HGNC:17820 or HGNC:8021 or HGNC:8022
   Note: NOTES: Wide specificity for 5'-nucleotides Also see EC 3.1.3.31

118. 5-nucleotidase (GMP), EC 3.1.3.5
   => guanosine  (cytoplasm)
   Genes: HGNC:17818 or HGNC:17820 or HGNC:8021 or HGNC:8022
   Note: NOTES: Wide specificity for 5'-nucleotides Also see EC 3.1.3.31

119. 5-nucleotidase (GMP), extracellular, EC 3.1.3.5
   => guanosine  (extracellular space)
   Genes: HGNC:17144 or HGNC:8021
   Note: NOTES: Wide specificity for 5'-nucleotides Also see EC 3.1.3.31

120. nucleoside-triphosphatase (GTP), EC 3.6.1.15
   =>
   Genes: HGNC:19721 or HGNC:24860 or HGNC:3363 or HGNC:3365

121. Nucleoside triphosphate pyrophosphorylase (xtp), EC 3.6.1.19
   XTP => 5'-xanthylate(2-)  (cytoplasm)
   Genes: HGNC:6176
   Note: NOTES: JLR; IT

122. 3,5-cyclic-nucleotide phosphodiesterase,Golgi, EC 3.1.4.17
   3',5'-cyclic AMP(1-) =>  (Golgi apparatus)
   Genes: HGNC:8772
   Note: NOTES: NCD, IT

123. 3,5-cyclic-nucleotide phosphodiesterase, Golgi, EC 3.1.4.17
   3',5'-cyclic GMP(1-) =>  (Golgi apparatus)
   Genes: HGNC:8772
   Note: NOTES: NCD. IT

124. 3,5-cyclic-nucleotide phosphodiesterase, Nucleus, EC 3.1.4.17
   3',5'-cyclic GMP(1-) =>  (nucleus)
   Genes: HGNC:8795
   Note: NOTES: NCD. IT

125. sulfate adenylyltransferase, EC 2.7.7.4
   => 5'-adenylyl sulfate(2-)  (cytoplasm)
   Genes: HGNC:8603 or HGNC:8604